Cardiolipin Biosynthesis CL(14:0/20:4(5Z,8Z,11Z,14Z)/20:4(5Z,8Z,11Z,14Z)/20:2(11Z,14Z)) (SMP0202181, PW203874)

Organism: Homo sapiens
Category: Metabolic

Summary
Cardiolipin (CL) is an important component of the inner mitochondrial membrane where it constitutes about 20% of the total lipid composition. It is essential for the optimal function of numerous enzymes that are involved in mitochondrial energy metabolism (Wikipedia). Cardiolipin biosynthesis occurs mainly in the mitochondria, but there also exists an alternative synthesis route for CDP-diacylglycerol that takes place in the endoplasmic reticulum. This second route may supplement this pathway. All membrane-localized enzymes are coloured dark green in the image. First, dihydroxyacetone phosphate (or glycerone phosphate) from glycolysis is used by the cytosolic enzyme glycerol-3-phosphate dehydrogenase [NAD(+)] to synthesize sn-glycerol 3-phosphate. Second, the mitochondrial outer membrane enzyme glycerol-3-phosphate acyltransferase esterifies an acyl-group to the sn-1 position of sn-glycerol 3-phosphate to form 1-acyl-sn-glycerol 3-phosphate (lysophosphatidic acid or LPA). Third, the enzyme 1-acyl-sn-glycerol-3-phosphate acyltransferase converts LPA into phosphatidic acid (PA or 1,2-diacyl-sn-glycerol 3-phosphate) by esterifying an acyl-group to the sn-2 position of the glycerol backbone. PA is then transferred to the inner mitochondrial membrane to continue cardiolipin synthesis. Fourth, magnesium-dependent phosphatidate cytidylyltransferase catalyzes the conversion of PA into CDP-diacylglycerol. Fifth, CDP-diacylglycerol--glycerol-3-phosphate 3-phosphatidyltransferase synthesizes phosphatidylglycerophosphate (PGP). Sixth, phosphatidylglycerophosphatase and protein-tyrosine phosphatase dephosphorylates PGP to form phosphatidylglycerol (PG). Last, cardiolipin synthase catalyzes the synthesis of cardiolipin by transferring a phosphatidyl group from a second CDP-diacylglycerol to PG. It requires a divalent metal cation cofactor.

Reactions among these elements
1. Dihydroxyacetone phosphate + NADH => Glycerol 3-phosphate + NAD; enzyme: Glycerol-3-phosphate dehydrogenase [NAD(+)], cytoplasmic (GPD1)
2. CDP-DG(14:0/20:4(5Z,8Z,11Z,14Z)) + Glycerol 3-phosphate => PGP(14:0/20:4(5Z,8Z,11Z,14Z)) + Cytidine monophosphate; enzyme: CDP-diacylglycerol--glycerol-3-phosphate 3-phosphatidyltransferase, mitochondrial
3. Tetradecanoyl-CoA  + Glycerol 3-phosphate => Coenzyme A + LysoPA(14:0/0:0); enzyme: Glycerol-3-phosphate acyltransferase (GPAM), glycerol-3-phosphate acyltransferase
4. LysoPA(14:0/0:0) + Arachidonyl-CoA => Coenzyme A + PA(14:0/20:4(5Z,8Z,11Z,14Z)); enzyme: 1-Acyl-sn-glycerol-3-phosphate acyltransferase epsilon

Proteins
Glycerol-3-phosphate dehydrogenase [NAD(+)], cytoplasmic (GPD1, P21695); 1-Acyl-sn-glycerol-3-phosphate acyltransferase epsilon (AGPAT5, Q9NUQ2); Phosphatidate cytidylyltransferase 2 (CDS2, O95674); CDP-diacylglycerol--glycerol-3-phosphate 3-phosphatidyltransferase, mitochondrial (PGS1, Q32NB8); Phosphatidylglycerophosphatase and protein-tyrosine phosphatase 1 (PTPMT1, Q8WUK0); Cardiolipin synthase (CRLS1, Q9UJA2); Glycerol-3-phosphate acyltransferase

Genes in the diagram
GPAM

Metabolites
Arachidonyl-CoA; CDP-DG(14:0/20:4(5Z,8Z,11Z,14Z)); CDP-DG(20:4(5Z,8Z,11Z,14Z)/20:2(11Z,14Z)); Coenzyme A; Cytidine monophosphate; Cytidine triphosphate; Dihydroxyacetone phosphate; Glycerol 3-phosphate; Hydrogen Ion; LysoPA(14:0/0:0); NAD; NADH; PA(14:0/20:4(5Z,8Z,11Z,14Z)); PG(16:0/16:0); PGP(14:0/20:4(5Z,8Z,11Z,14Z)); Phosphate; Pyrophosphate; Tetradecanoyl-CoA ; Water

References
PMID 16678169, PMID 21173190, PMID 22409430, PMID 18238778, PMID 16460752, PMID 24549054, PMID 7772607, PMID 14702039, PMID 17974005